The Consensus Genome-Scale Metabolic Model of Yeast (hongzhonglu/digital_cell_course): Fructose and mannose metabolism
Organism: Saccharomyces cerevisiae S288C
4 reactions and 3 genes.

reaction | equation | compartment | EC | gene rule | PMID
mannose-1-phosphate guanylyltransferase | D-mannose 1-phosphate + GTP + H+ => diphosphate + GDP-alpha-D-mannose | cytoplasm | 2.7.7.13 | PSA1 | -
phosphomannomutase | D-mannose 1-phosphate <=> D-mannose 6-phosphate | cytoplasm | 5.4.2.8 | SEC53 | -
mannose-6-phosphate isomerase | D-mannose 6-phosphate <=> D-fructose 6-phosphate | cytoplasm | 5.3.1.8 | PMI40 | -
fructose-1-phosphate kinase | ATP + D-fructose 1-phosphate => ADP + D-fructose 1,6-bisphosphate + H+ | cytoplasm | - | - | -